Generated by homology with MetaCyc database (JunGeng/Microbiota-D3), a genome-scale metabolic model of Streptococcus vestibularis ATCC 49124: subsystems with one or two reactions (part 4 of 4)

1. 2-oxo-5-methylthiopentanoate aminotransferase
   5-(methylsulfanyl)-2-oxopentanoate + Amino-Acids-20 ⇌ 2-Oxo-carboxylates + L-homomethionine  (system)
   Genes: WP_003093555.1
2. methionine-oxo-acid transaminase;methionine-glutamine aminotransferase;methionine transaminase, EC 2.6.1.88
   2-Oxo-carboxylates + L-methionine → Amino-Acids-20 + 4-(methylsulfanyl)-2-oxobutanoate  (system)
   Genes: WP_003097747.1
Subsystem: L-homomethionine biosynthesis

1. carbon disulfide hydrolase
   carbon disulfide + H2O → carbonyl sulfide + hydrogen sulfide  (system)
   Genes: EL076_RS08940
2. carbonyl sulfide hydrolase, EC 3.13.1.7
   carbonyl sulfide + H2O → CO2 + hydrogen sulfide  (system)
   Genes: EL076_RS08940
Subsystem: carbon disulfide oxidation I (anaerobic)

1. 4-methyl-2-oxopentanoate dehydrogenase, EC 1.2.1.25
   4-methyl-2-oxopentanoate + CoA + NAD+ → CO2 + isovaleryl-CoA + NADH  (system)
   Genes: WP_003092711.1 or WP_003097661.1
Subsystem: L-leucine degradation I

1. 1-phosphofructokinase, EC 2.7.1.56
   ATP + beta-D-fructofuranose 1-phosphate → ADP + beta-D-fructose 1,6-bisphosphate + H+  (system)
   Genes: WP_003097849.1
Subsystem: fructose degradation

1. pyruvate dehydrogenase
   CoA + NAD+ + pyruvate → acetyl-CoA + CO2 + NADH  (system)
   Genes: WP_003097147.1
Subsystem: anaerobic energy metabolism (invertebrates, mitochondrial)

1. pyruvate dehydrogenase
   CoA + NAD+ + pyruvate → acetyl-CoA + CO2 + NADH  (system)
   Genes: WP_003097147.1
Subsystem: pyruvate fermentation to acetate V

1. pyruvate dehydrogenase
   CoA + NAD+ + pyruvate → acetyl-CoA + CO2 + NADH  (system)
   Genes: WP_003097147.1
Subsystem: superpathway of glycolysis, pyruvate dehydrogenase, TCA, and glyoxylate bypass

1. pyruvate oxidase, EC 1.2.5.1
   pyruvate + UQ + H2O → acetate + CO2 + UQH2  (system)
   Genes: WP_003097208.1
Subsystem: pyruvate to cytochrome bd oxidase electron transfer

1. pyruvate oxidase, EC 1.2.5.1
   pyruvate + UQ + H2O → acetate + CO2 + UQH2  (system)
   Genes: WP_003097208.1
Subsystem: pyruvate to cytochrome bo oxidase electron transfer

1. ATP synthase;H+-translocating V-ATPase;ATP hydrolase, EC 7.1.2.2
   ATP + H2O ⇌ ADP + H+ + phosphate  (system)
   Genes: atpA or atpD or EL076_RS02630
Subsystem: ATP biosynthesis

1. (R,S)-butanediol dehydrogenase [(R)-acetoin-forming];[(R)-acetoin forming]-meso-2,3-butanediol dehydrogenase
   (R,S)-2,3-butanediol + NAD+ ⇌ (R)-acetoin + NADH + H+  (system)
   Genes: WP_003097254.1
Subsystem: meso-butanediol biosynthesis I

1. beta-tabtoxin peptidase
   beta-tabtoxin + H2O → tabtoxinine-beta-lactam + L-threonine  (system)
   Genes: WP_003095924.1
   Evidence: PMID 22994681
Subsystem: tabtoxinine-beta-lactam biosynthesis

1. NADPH-dependent methylglyoxal reductase;methylglyoxal reductase (NADPH-dependent), EC 1.1.1.283
   methylglyoxal + NADPH + H+ → (S)-lactaldehyde + NADP+  (system)
   Genes: WP_003096734.1
Subsystem: methylglyoxal degradation IV

1. NADPH-dependent methylglyoxal reductase;methylglyoxal reductase (NADPH-dependent), EC 1.1.1.283
   methylglyoxal + NADPH + H+ → (S)-lactaldehyde + NADP+  (system)
   Genes: WP_003096734.1
Subsystem: methylglyoxal degradation V

1. carbonyl sulfide hydrolase, EC 3.13.1.7
   carbonyl sulfide + H2O → CO2 + hydrogen sulfide  (system)
   Genes: EL076_RS08940
Subsystem: carbon disulfide oxidation II (aerobic)

1. carbonyl sulfide hydrolase, EC 3.13.1.7
   carbonyl sulfide + H2O → CO2 + hydrogen sulfide  (system)
   Genes: EL076_RS08940
Subsystem: carbon disulfide oxidation III (metazoa)

1. carbonyl sulfide hydrolase, EC 3.13.1.7
   carbonyl sulfide + H2O → CO2 + hydrogen sulfide  (system)
   Genes: EL076_RS08940
Subsystem: thiocyanate degradation II

1. all-trans-retinol dehydrogenase (NADP);NADP-retinol dehydrogenase, EC 1.1.1.300
   all-trans-retinol + NADP+ ⇌ NADPH + H+ + all-trans-retinal  (system)
   Genes: EL076_RS04645
Subsystem: retinol biosynthesis

1. all-trans-retinol dehydrogenase (NADP);NADP-retinol dehydrogenase, EC 1.1.1.300
   all-trans-retinol + NADP+ ⇌ NADPH + H+ + all-trans-retinal  (system)
   Genes: EL076_RS04645
Subsystem: the visual cycle I (vertebrates)

1. demethyl-phosphinothricin N-acetyltransferase, EC 2.3.1.183
   acetyl-CoA + demethyl-L-phosphinothricin → CoA + N-acetyldemethyl-L-phosphinothricin + H+  (system)
   Genes: WP_002885332.1
   Evidence: PMID 19516340
Subsystem: phosalacine biosynthesis

1. demethyl-phosphinothricin N-acetyltransferase, EC 2.3.1.183
   acetyl-CoA + demethyl-L-phosphinothricin → CoA + N-acetyldemethyl-L-phosphinothricin + H+  (system)
   Genes: WP_002885332.1
   Evidence: PMID 19516340
Subsystem: phosphinothricin tripeptide biosynthesis

1. 12-hydroxyjasmonoyl-L-isoleucine hydrolase, EC 3.5.1.127
   (+)-7-epi-12-hydroxyjasmonoyl-L-isoleucine + H2O → cis-tuberonic acid + L-isoleucine  (system)
   Genes: WP_003097673.1
Subsystem: jasmonoyl-L-isoleucine inactivation

1. 2-keto-3-methyl-valerate dehydrogenase;3-methyl-2-oxopentanoate dehydrogenase, EC 1.2.1.25
   (S)-3-methyl-2-oxopentanoate + CoA + NAD+ ⇌ 2-methylbutanoyl-CoA + CO2 + NADH  (system)
   Genes: WP_003092711.1 or WP_003097661.1
Subsystem: L-isoleucine degradation I

1. 5-amino-6-(5-phospho-D-ribitylamino)uracil phosphatase, EC 3.1.3.104
   5-amino-6-(5-phospho-D-ribitylamino)uracil + H2O → 5-amino-6-(D-ribitylamino)uracil + phosphate  (system)
   Genes: WP_003096086.1 or WP_003096606.1
Subsystem: toxoflavin biosynthesis

1. riboflavin kinase, EC 2.7.1.26
   ATP + riboflavin → ADP + FMN + H+  (system)
   Genes: WP_003097179.1
Subsystem: 5,6-dimethylbenzimidazole biosynthesis I (aerobic)

1. riboflavin kinase, EC 2.7.1.26
   ATP + riboflavin → ADP + FMN + H+  (system)
   Genes: WP_003097179.1
Subsystem: roseoflavin biosynthesis

1. glucosyl-oleandomycin-exporting ATPase, EC 7.6.2.2
   ATP + H2O → ADP + H+ + phosphate  (system)
   Genes: WP_003096870.1 or WP_003096911.1 or WP_003097822.1
Subsystem: oleandomycin activation/inactivation

1. pyridoxal 5'-phosphate synthase, EC 4.3.3.6
   aldehydo-D-ribose 5-phosphate + D-glyceraldehyde 3-phosphate + L-glutamine → L-glutamate + H+ + pyridoxal 5'-phosphate + phosphate + 3 H2O  (system)
   Genes: WP_003094493.1
Subsystem: pyridoxal 5'-phosphate biosynthesis II

1. xanthosine phosphorylase;purine nucleoside phosphorylase, EC 2.4.2.1
   phosphate + xanthosine → alpha-D-ribose-1-phosphate + xanthine  (system)
   Genes: EL076_RS05235
   Evidence: PMID 11337031, 12180982
Subsystem: xanthine and xanthosine salvage

1. urease, EC 3.5.1.5
   2 H+ + urea + H2O ⇌ 2 ammonium + CO2  (system)
   Genes: EL076_RS01585 or ureC or EL076_RS01590
Subsystem: urea degradation II

1. uracil phosphoribosyltransferase, EC 2.4.2.9
   5-phospho-alpha-D-ribose 1-diphosphate + uracil → diphosphate + UMP  (system)
   Genes: WP_003097908.1
Subsystem: pyrimidine nucleobases salvage I

1. undecaprenyl pyrophosphate phosphatase, EC 3.6.1.27
   di-trans,octa-cis-undecaprenyl diphosphate + H2O → di-trans,octa-cis-undecaprenyl phosphate + H+ + phosphate  (system)
   Genes: WP_002949256.1
Subsystem: di-trans,poly-cis-undecaprenyl phosphate biosynthesis

1. UDP-glucose 4-epimerase;UDP-galactose 4-epimerase;UDP-D-glucose/UDP-D-galactose 4-epimerase;UDP-glucose-4-epimerase, EC 5.1.3.2
   UDP-alpha-D-glucose ⇌ UDP-alpha-D-galactose  (system)
   Genes: WP_003097024.1
Subsystem: UDP-alpha-D-galactose biosynthesis

1. UDP-glucose 4-epimerase;UDP-galactose 4-epimerase;UDP-D-glucose/UDP-D-galactose 4-epimerase;UDP-glucose-4-epimerase, EC 5.1.3.2
   UDP-alpha-D-glucose ⇌ UDP-alpha-D-galactose  (system)
   Genes: WP_003097024.1
Subsystem: colanic acid building blocks biosynthesis

1. UDP-N-acetylglucosamine C4-epimerase;UDP-N-acetylgalactosamine 4-epimerase;UDP-N-acetylglucosamine 4-epimerase;UDP-N-acetylglucosamine 4'-epimerase;UDP-N-acetyl-glucosamine 4-epimerase, EC 5.1.3.7
   UDP-N-acetyl-alpha-D-glucosamine ⇌ UDP-N-acetyl-alpha-D-galactosamine  (system)
   Genes: WP_003097024.1
Subsystem: UDP-N-acetyl-D-galactosamine biosynthesis I

1. UDP-N-acetylglucosamine C4-epimerase;UDP-N-acetylgalactosamine 4-epimerase;UDP-N-acetylglucosamine 4-epimerase;UDP-N-acetylglucosamine 4'-epimerase;UDP-N-acetyl-glucosamine 4-epimerase, EC 5.1.3.7
   UDP-N-acetyl-alpha-D-glucosamine ⇌ UDP-N-acetyl-alpha-D-galactosamine  (system)
   Genes: WP_003097024.1
Subsystem: teichuronic acid biosynthesis (B. subtilis 168)

1. methionine-oxo-acid transaminase;methionine-glutamine aminotransferase;methionine transaminase, EC 2.6.1.88
   2-Oxo-carboxylates + L-methionine → Amino-Acids-20 + 4-(methylsulfanyl)-2-oxobutanoate  (system)
   Genes: WP_003097747.1
Subsystem: dimethylsulfoniopropanoate biosynthesis III (algae)

1. methionine-oxo-acid transaminase;methionine-glutamine aminotransferase;methionine transaminase, EC 2.6.1.88
   2-Oxo-carboxylates + L-methionine → Amino-Acids-20 + 4-(methylsulfanyl)-2-oxobutanoate  (system)
   Genes: WP_003097747.1
2. superoxide dismutase, EC 1.15.1.1
   2 H+ + 2 superoxide → hydrogen peroxide + oxygen  (system)
   Genes: WP_003097452.1
Subsystem: ethylene biosynthesis III (microbes)

1. (R)-2-methylmalate hydro-lyase (2-methylmaleate-forming), EC 4.2.1.35
   (R)-citramalate ⇌ citraconate + H2O  (system)
   Genes: WP_003092590.1 or leuC
Subsystem: 2,5-xylenol and 3,5-xylenol degradation

1. pyruvate formate-lyase;pyruvate formate lyase, EC 2.3.1.54
   acetyl-CoA + formate ⇌ CoA + pyruvate  (system)
   Genes: WP_003096193.1
Subsystem: reductive monocarboxylic acid cycle

1. triose phosphate isomerase;D-glyceraldehyde-3-phosphate aldose-ketose-isomerase;triosephosphate isomerase;triose-phosphate isomerase, EC 5.3.1.1
   D-glyceraldehyde 3-phosphate ⇌ glycerone phosphate  (system)
   Genes: tpiA
Subsystem: sucrose degradation V (sucrose alpha-glucosidase)

1. pyruvate carboxylase, EC 6.4.1.1
   ATP + hydrogencarbonate + pyruvate → ADP + oxaloacetate + H+ + phosphate  (system)
   Genes: WP_003095475.1
2. phosphoenolpyruvate carboxylase, EC 4.1.1.31
   hydrogencarbonate + phosphoenolpyruvate → oxaloacetate + phosphate  (system)
   Genes: WP_003094056.1
Subsystem: Methanobacterium thermoautotrophicum biosynthetic metabolism

1. pyruvate carboxylase, EC 6.4.1.1
   ATP + hydrogencarbonate + pyruvate → ADP + oxaloacetate + H+ + phosphate  (system)
   Genes: WP_003095475.1
Subsystem: incomplete reductive TCA cycle

1. pyrroline-5-carboxylate reductase;PCA reductase, EC 1.5.1.2
   (S)-1-pyrroline-5-carboxylate + NADH-P-OR-NOP + 2 H+ → NAD(P)+ + L-proline  (system)
   Genes: WP_003095901.1
2. ornithine aminotransferase;ornithine delta-transaminase;ornithine delta-aminotransferase;ornithine-delta-aminotransferase, EC 2.6.1.13
   2-oxoglutarate + L-ornithine ⇌ L-glutamate + L-glutamate-5-semialdehyde  (system)
   Genes: WP_003097745.1
Subsystem: L-arginine degradation VI (arginase 2 pathway)

1. pyrroline-5-carboxylate reductase;PCA reductase, EC 1.5.1.2
   (S)-1-pyrroline-5-carboxylate + NADH-P-OR-NOP + 2 H+ → NAD(P)+ + L-proline  (system)
   Genes: WP_003095901.1
2. ornithine aminotransferase;ornithine delta-transaminase;ornithine delta-aminotransferase;ornithine-delta-aminotransferase, EC 2.6.1.13
   2-oxoglutarate + L-ornithine ⇌ L-glutamate + L-glutamate-5-semialdehyde  (system)
   Genes: WP_003097745.1
Subsystem: L-ornithine degradation II (Stickland reaction)

1. 4-amino-2-methyl-5-phosphomethylpyrimidine kinase;HMP-P kinase;4-amino-2-methyl-5-hydroxymethylpyrimidine phosphate kinase;hydroxymethylpyrimidine phosphate (HMP-P) kinase, EC 2.7.4.7
   4-amino-2-methyl-5-(phosphooxymethyl)pyrimidine + ATP → ADP + 4-amino-2-methyl-5-(diphosphooxymethyl)pyrimidine  (system)
   Genes: WP_003098371.1
Subsystem: 4-amino-2-methyl-5-diphosphomethylpyrimidine biosynthesis

1. 4-amino-2-methyl-5-phosphomethylpyrimidine kinase;HMP-P kinase;4-amino-2-methyl-5-hydroxymethylpyrimidine phosphate kinase;hydroxymethylpyrimidine phosphate (HMP-P) kinase, EC 2.7.4.7
   4-amino-2-methyl-5-(phosphooxymethyl)pyrimidine + ATP → ADP + 4-amino-2-methyl-5-(diphosphooxymethyl)pyrimidine  (system)
   Genes: WP_003098371.1
2. amidophosphoribosyltransferase;phosphoribosylpyrophosphate amidotransferase, EC 2.4.2.14
   5-phospho-beta-D-ribosylamine + L-glutamate + diphosphate ⇌ L-glutamine + 5-phospho-alpha-D-ribose 1-diphosphate + H2O  (system)
   Genes: WP_003098250.1
Subsystem: 4-amino-2-methyl-5-diphosphomethylpyrimidine biosynthesis (yeast)

1. HMP kinase;4-amino-2-methyl-5-hydroxymethylpyrimidine kinase;hydroxymethylpyrimidine (HMP) kinase, EC 2.7.1.49
   ATP + 4-amino-2-methyl-5-pyrimidinemethanol → ADP + 4-amino-2-methyl-5-(phosphooxymethyl)pyrimidine + H+  (system)
   Genes: WP_003098371.1
2. 4-amino-2-methyl-5-phosphomethylpyrimidine kinase;HMP-P kinase;4-amino-2-methyl-5-hydroxymethylpyrimidine phosphate kinase;hydroxymethylpyrimidine phosphate (HMP-P) kinase, EC 2.7.4.7
   4-amino-2-methyl-5-(phosphooxymethyl)pyrimidine + ATP → ADP + 4-amino-2-methyl-5-(diphosphooxymethyl)pyrimidine  (system)
   Genes: WP_003098371.1
Subsystem: hydroxymethylpyrimidine salvage

1. phosphoserine transaminase;phosphoserine aminotransferase;3-phosphoserine aminotransferase, EC 2.6.1.52
   2-oxoglutarate + 3-phospho-L-serine ⇌ 3-phosphooxypyruvate + L-glutamate  (system)
   Genes: WP_003096483.1
2. D-3-phosphoglycerate dehydrogenase, EC 1.1.1.95
   3-phospho-D-glycerate + NAD+ ⇌ 3-phosphooxypyruvate + NADH + H+  (system)
   Genes: WP_003096486.1
Subsystem: L-cysteine biosynthesis IX (Trichomonas vaginalis)

1. ribose-phosphate pyrophosphokinase;ribose-phosphate diphosphokinase, EC 2.7.6.1
   ATP + ribose-5-phosphate ⇌ AMP + H+ + 5-phospho-alpha-D-ribose 1-diphosphate  (system)
   Genes: EL076_RS00225 or EL076_RS07110
Subsystem: PRPP biosynthesis

1. protoporphyrin ferrochelatase;deferrochelatase, EC 4.99.1.1
   ferroheme b + 2 H+ ⇌ Fe2+ + protoporphyrin IX  (system)
   Genes: WP_003092988.1
Subsystem: heme b biosynthesis I (aerobic)

1. protoporphyrin ferrochelatase;deferrochelatase, EC 4.99.1.1
   ferroheme b + 2 H+ ⇌ Fe2+ + protoporphyrin IX  (system)
   Genes: WP_003092988.1
Subsystem: superpathway of heme b biosynthesis from uroporphyrinogen-III

1. L-threonine ammonia-lyase;threonine deaminase;threonine dehydratase;L-threonine deaminase, EC 4.3.1.19
   L-threonine → 2-oxobutanoate + ammonium  (system)
   Genes: WP_003098165.1
Subsystem: L-threonine degradation V

1. thiamine pyrophosphokinase, EC 2.7.6.2
   ATP + thiamine → AMP + H+ + thiamine diphosphate  (system)
   Genes: WP_003093307.1
Subsystem: thiamine diphosphate biosynthesis III (Staphylococcus)

1. thiamine pyrophosphokinase, EC 2.7.6.2
   ATP + thiamine → AMP + H+ + thiamine diphosphate  (system)
   Genes: WP_003093307.1
2. TMP diphosphorylase;thiamine-phosphate diphosphorylase;thiamine monophosphate pyrophosphorylase;thiamine phosphate synthase, EC 2.5.1.3
   4-amino-2-methyl-5-(diphosphooxymethyl)pyrimidine + H+ + 4-methyl-5-(2-phosphooxyethyl)thiazole → diphosphate + thiamine phosphate  (system)
   Genes: WP_003098371.1
Subsystem: thiamine diphosphate biosynthesis IV (eukaryotes)

1. thiamine pyrophosphokinase, EC 2.7.6.2
   ATP + thiamine → AMP + H+ + thiamine diphosphate  (system)
   Genes: WP_003093307.1
Subsystem: thiamine salvage III

1. prolyl 3-hydroxylase, EC 1.14.11.7
   2-oxoglutarate + oxygen + Procollagen L-proline → CO2 + Procollagen trans-3-hydroxy-L-proline + succinate  (system)
   Genes: WP_003097565.1
Subsystem: procollagen hydroxylation and glycosylation

1. TMP diphosphorylase;thiamine-phosphate diphosphorylase;thiamine monophosphate pyrophosphorylase;thiamine phosphate synthase, EC 2.5.1.3
   4-amino-2-methyl-5-(diphosphooxymethyl)pyrimidine + H+ + 4-methyl-5-(2-phosphooxyethyl)thiazole → diphosphate + thiamine phosphate  (system)
   Genes: WP_003098371.1
Subsystem: thiamine salvage II

1. prephenate dehydratase, EC 4.2.1.51
   prephenate + H+ ⇌ CO2 + 3-phenyl-2-oxopropanoate + H2O  (system)
   Genes: pheA
Subsystem: L-phenylalanine biosynthesis III (cytosolic, plants)

1. superoxide dismutase, EC 1.15.1.1
   2 H+ + 2 superoxide → hydrogen peroxide + oxygen  (system)
   Genes: WP_003097452.1
Subsystem: reactive oxygen species degradation

1. superoxide dismutase, EC 1.15.1.1
   2 H+ + 2 superoxide → hydrogen peroxide + oxygen  (system)
   Genes: WP_003097452.1
Subsystem: superoxide radicals degradation

1. phosphoglucomutase;alpha-phosphoglucomutase, EC 5.4.2.2
   alpha-D-glucopyranose 1-phosphate ⇌ D-glucose-6-phosphate  (system)
   Genes: WP_003094572.1
2. phosphohexose isomerase;phosphoglucose isomerase;glucose-6-phosphate isomerase;Glucose-6-phosphate isomerase;glucose 6-phosphate isomerase, EC 5.3.1.9
   D-glucose-6-phosphate ⇌ beta-D-fructofuranose 6-phosphate  (system)
   Genes: WP_003098105.1
Subsystem: chitin biosynthesis

1. phosphoglucomutase;alpha-phosphoglucomutase, EC 5.4.2.2
   alpha-D-glucopyranose 1-phosphate ⇌ D-glucose-6-phosphate  (system)
   Genes: WP_003094572.1
Subsystem: glycogen biosynthesis III (from alpha-maltose 1-phosphate)

1. phosphoglucomutase;alpha-phosphoglucomutase, EC 5.4.2.2
   alpha-D-glucopyranose 1-phosphate ⇌ D-glucose-6-phosphate  (system)
   Genes: WP_003094572.1
Subsystem: glycogen degradation II

1. phosphoglucomutase;alpha-phosphoglucomutase, EC 5.4.2.2
   alpha-D-glucopyranose 1-phosphate ⇌ D-glucose-6-phosphate  (system)
   Genes: WP_003094572.1
Subsystem: starch degradation III

1. phosphoglucomutase;alpha-phosphoglucomutase, EC 5.4.2.2
   alpha-D-glucopyranose 1-phosphate ⇌ D-glucose-6-phosphate  (system)
   Genes: WP_003094572.1
Subsystem: starch degradation V

1. phosphoglucomutase;alpha-phosphoglucomutase, EC 5.4.2.2
   alpha-D-glucopyranose 1-phosphate ⇌ D-glucose-6-phosphate  (system)
   Genes: WP_003094572.1
Subsystem: streptomycin biosynthesis

1. succinylornithine transaminase, EC 2.6.1.81
   2-oxoglutarate + N2-succinyl-L-ornithine ⇌ N2-succinyl-L-glutamate 5-semialdehyde + L-glutamate  (system)
   Genes: WP_003097745.1
Subsystem: L-arginine degradation II (AST pathway)

1. CDP-diacylglycerol glycerol-3-phosphate 3-phosphatidyltransferase;phosphatidylglycerophosphate synthase;CDP-diacylglycerol--glycerol-3-phosphate 3-phosphatidyltransferase;phosphatidylglycerolphosphate synthase, EC 2.7.8.5
   CDP-DAG + sn-glycerol 3-phosphate → CMP + 1-(3-sn-phosphatidyl)-sn-glycerol 3-phosphate + H+  (system)
   Genes: WP_003095750.1
Subsystem: cardiolipin biosynthesis II

1. CDP-diacylglycerol glycerol-3-phosphate 3-phosphatidyltransferase;phosphatidylglycerophosphate synthase;CDP-diacylglycerol--glycerol-3-phosphate 3-phosphatidyltransferase;phosphatidylglycerolphosphate synthase, EC 2.7.8.5
   CDP-DAG + sn-glycerol 3-phosphate → CMP + 1-(3-sn-phosphatidyl)-sn-glycerol 3-phosphate + H+  (system)
   Genes: WP_003095750.1
Subsystem: cardiolipin biosynthesis III

1. CDP-diacylglycerol glycerol-3-phosphate 3-phosphatidyltransferase;phosphatidylglycerophosphate synthase;CDP-diacylglycerol--glycerol-3-phosphate 3-phosphatidyltransferase;phosphatidylglycerolphosphate synthase, EC 2.7.8.5
   CDP-DAG + sn-glycerol 3-phosphate → CMP + 1-(3-sn-phosphatidyl)-sn-glycerol 3-phosphate + H+  (system)
   Genes: WP_003095750.1
Subsystem: phosphatidylglycerol biosynthesis I (plastidic)

1. CDP-diacylglycerol glycerol-3-phosphate 3-phosphatidyltransferase;phosphatidylglycerophosphate synthase;CDP-diacylglycerol--glycerol-3-phosphate 3-phosphatidyltransferase;phosphatidylglycerolphosphate synthase, EC 2.7.8.5
   CDP-DAG + sn-glycerol 3-phosphate → CMP + 1-(3-sn-phosphatidyl)-sn-glycerol 3-phosphate + H+  (system)
   Genes: WP_003095750.1
Subsystem: phosphatidylglycerol biosynthesis II (non-plastidic)

1. phosphate acetyltransferase;phosphotransacetylase, EC 2.3.1.8
   acetyl-CoA + phosphate ⇌ acetyl phosphate + CoA  (system)
   Genes: WP_003096587.1
Subsystem: sulfoacetaldehyde degradation I

1. phosphate acetyltransferase;phosphotransacetylase, EC 2.3.1.8
   acetyl-CoA + phosphate ⇌ acetyl phosphate + CoA  (system)
   Genes: WP_003096587.1
Subsystem: sulfolactate degradation II

1. phosphohexose isomerase;phosphoglucose isomerase;glucose-6-phosphate isomerase;Glucose-6-phosphate isomerase;glucose 6-phosphate isomerase, EC 5.3.1.9
   D-glucose-6-phosphate ⇌ beta-D-fructofuranose 6-phosphate  (system)
   Genes: WP_003098105.1
Subsystem: 1,5-anhydrofructose degradation

1. phosphohexose isomerase;phosphoglucose isomerase;glucose-6-phosphate isomerase;Glucose-6-phosphate isomerase;glucose 6-phosphate isomerase, EC 5.3.1.9
   D-glucose-6-phosphate ⇌ beta-D-fructofuranose 6-phosphate  (system)
   Genes: WP_003098105.1
Subsystem: D-sorbitol biosynthesis I

1. phosphohexose isomerase;phosphoglucose isomerase;glucose-6-phosphate isomerase;Glucose-6-phosphate isomerase;glucose 6-phosphate isomerase, EC 5.3.1.9
   D-glucose-6-phosphate ⇌ beta-D-fructofuranose 6-phosphate  (system)
   Genes: WP_003098105.1
Subsystem: GDP-mannose biosynthesis

1. phosphohexose isomerase;phosphoglucose isomerase;glucose-6-phosphate isomerase;Glucose-6-phosphate isomerase;glucose 6-phosphate isomerase, EC 5.3.1.9
   D-glucose-6-phosphate ⇌ beta-D-fructofuranose 6-phosphate  (system)
   Genes: WP_003098105.1
Subsystem: formaldehyde oxidation I

1. phosphohexose isomerase;phosphoglucose isomerase;glucose-6-phosphate isomerase;Glucose-6-phosphate isomerase;glucose 6-phosphate isomerase, EC 5.3.1.9
   D-glucose-6-phosphate ⇌ beta-D-fructofuranose 6-phosphate  (system)
   Genes: WP_003098105.1
Subsystem: sucrose biosynthesis III

1. phosphoenolpyruvate carboxylase, EC 4.1.1.31
   hydrogencarbonate + phosphoenolpyruvate → oxaloacetate + phosphate  (system)
   Genes: WP_003094056.1
Subsystem: C4 photosynthetic carbon assimilation cycle, NADP-ME type

1. phosphoenolpyruvate carboxylase, EC 4.1.1.31
   hydrogencarbonate + phosphoenolpyruvate → oxaloacetate + phosphate  (system)
   Genes: WP_003094056.1
Subsystem: CO2 fixation into oxaloacetate (anaplerotic)

1. pantothenate kinase, EC 2.7.1.33
   ATP + (R)-pantothenate → (R)-4'-phosphopantothenate + ADP + H+  (system)
   Genes: coaA
Subsystem: phosphopantothenate biosynthesis I

1. pantothenate kinase, EC 2.7.1.33
   ATP + (R)-pantothenate → (R)-4'-phosphopantothenate + ADP + H+  (system)
   Genes: coaA
Subsystem: phosphopantothenate biosynthesis II

1. pantothenate kinase, EC 2.7.1.33
   ATP + (R)-pantothenate → (R)-4'-phosphopantothenate + ADP + H+  (system)
   Genes: coaA
Subsystem: superpathway of coenzyme A biosynthesis III (mammals)

1. phosphopantothenoylcysteine decarboxylase;4'-phosphopantothenoylcysteine decarboxylase, EC 4.1.1.36
   H+ + (R)-4'-phosphopantothenoyl-L-cysteine → CO2 + 4'-phosphopantetheine  (system)
   Genes: WP_003097406.1
2. 4'-phosphopantetheine adenylyltransferase;pantetheine-phosphate adenylyltransferase;4'-phosphopantotheine adenylyltransferase, EC 2.7.7.3
   ATP + 4'-phosphopantetheine + H+ → 3'-dephospho-CoA + diphosphate  (system)
   Genes: WP_003096216.1
Subsystem: coenzyme A biosynthesis II (eukaryotic)

1. 4-amino-4-deoxychorismate synthase;aminodeoxychorismate synthase, EC 2.6.1.85
   chorismate + L-glutamine ⇌ 4-amino-4-deoxychorismate + L-glutamate  (system)
   Genes: WP_003097414.1
Subsystem: 4-aminobenzoate biosynthesis

1. serine acetyltransferase;serine O-acetyltransferase, EC 2.3.1.30
   acetyl-CoA + L-serine → O-acetyl-L-serine + CoA  (system)
   Genes: cysE
Subsystem: D-cycloserine biosynthesis

1. serine acetyltransferase;serine O-acetyltransferase, EC 2.3.1.30
   acetyl-CoA + L-serine → O-acetyl-L-serine + CoA  (system)
   Genes: cysE
Subsystem: L-cysteine biosynthesis VII (from S-sulfo-L-cysteine)

1. serine acetyltransferase;serine O-acetyltransferase, EC 2.3.1.30
   acetyl-CoA + L-serine → O-acetyl-L-serine + CoA  (system)
   Genes: cysE
Subsystem: seleno-amino acid biosynthesis (plants)

1. ornithine aminotransferase;ornithine delta-transaminase;ornithine delta-aminotransferase;ornithine-delta-aminotransferase, EC 2.6.1.13
   2-oxoglutarate + L-ornithine ⇌ L-glutamate + L-glutamate-5-semialdehyde  (system)
   Genes: WP_003097745.1
Subsystem: L-arginine degradation I (arginase pathway)

1. L-ornithine carbamoyltransferase;ornithine carbamoyltransferase, catabolic, EC 2.1.3.3
   carbamoyl phosphate + L-ornithine ⇌ L-citrulline + H+ + phosphate  (system)
   Genes: WP_003097591.1
Subsystem: L-citrulline degradation

1. methionine adenosyltransferase;S-adenosylmethionine synthetase;S-adenosylmethionine synthase, EC 2.5.1.6
   ATP + L-methionine + H2O → diphosphate + phosphate + S-Adenosyl-L-methionine  (system)
   Genes: WP_003092628.1
Subsystem: 2'-deoxymugineic acid phytosiderophore biosynthesis

1. methionine adenosyltransferase;S-adenosylmethionine synthetase;S-adenosylmethionine synthase, EC 2.5.1.6
   ATP + L-methionine + H2O → diphosphate + phosphate + S-Adenosyl-L-methionine  (system)
   Genes: WP_003092628.1
Subsystem: L-methionine degradation I (to L-homocysteine)

1. methionine adenosyltransferase;S-adenosylmethionine synthetase;S-adenosylmethionine synthase, EC 2.5.1.6
   ATP + L-methionine + H2O → diphosphate + phosphate + S-Adenosyl-L-methionine  (system)
   Genes: WP_003092628.1
Subsystem: S-adenosyl-L-methionine biosynthesis

1. methionine adenosyltransferase;S-adenosylmethionine synthetase;S-adenosylmethionine synthase, EC 2.5.1.6
   ATP + L-methionine + H2O → diphosphate + phosphate + S-Adenosyl-L-methionine  (system)
   Genes: WP_003092628.1
Subsystem: ethylene biosynthesis I (plants)

1. 2-oxo-6-methylthiohexanoate aminotransferase
   Amino-Acids-20 + 6-(methylsulfanyl)-2-oxohexanoate ⇌ 2-Oxo-carboxylates + L-dihomomethionine  (system)
   Genes: WP_003093555.1
Subsystem: aliphatic glucosinolate biosynthesis, side chain elongation cycle

1. (S)-malate decarboxylase, EC 4.1.1.101
   (S)-malate + H+ → CO2 + (S)-lactate  (system)
   Genes: EL076_RS08145
Subsystem: L-malate degradation I

1. NAD+ synthetase, NH3-dependent, EC 6.3.1.5
   ammonium + ATP + nicotinate adenine dinucleotide → AMP + NAD+ + diphosphate + H+  (system)
   Genes: WP_003098058.1
2. glutamine-dependent NAD(+) synthetase;glutamine-dependent NAD synthase;NAD synthetase (glutamine dependent);NAD+ synthetase, glutamine dependent, EC 6.3.5.1
   ATP + nicotinate adenine dinucleotide + L-glutamine + H2O → AMP + L-glutamate + NAD+ + diphosphate + H+  (system)
   Genes: WP_003098058.1
Subsystem: NAD de novo biosynthesis I (from aspartate)

1. glutamine-dependent NAD(+) synthetase;glutamine-dependent NAD synthase;NAD synthetase (glutamine dependent);NAD+ synthetase, glutamine dependent, EC 6.3.5.1
   ATP + nicotinate adenine dinucleotide + L-glutamine + H2O → AMP + L-glutamate + NAD+ + diphosphate + H+  (system)
   Genes: WP_003098058.1
Subsystem: NAD biosynthesis from 2-amino-3-carboxymuconate semialdehyde

1. glutamine-dependent NAD(+) synthetase;glutamine-dependent NAD synthase;NAD synthetase (glutamine dependent);NAD+ synthetase, glutamine dependent, EC 6.3.5.1
   ATP + nicotinate adenine dinucleotide + L-glutamine + H2O → AMP + L-glutamate + NAD+ + diphosphate + H+  (system)
   Genes: WP_003098058.1
Subsystem: NAD salvage pathway I (PNC VI cycle)

1. glutamine-dependent NAD(+) synthetase;glutamine-dependent NAD synthase;NAD synthetase (glutamine dependent);NAD+ synthetase, glutamine dependent, EC 6.3.5.1
   ATP + nicotinate adenine dinucleotide + L-glutamine + H2O → AMP + L-glutamate + NAD+ + diphosphate + H+  (system)
   Genes: WP_003098058.1
Subsystem: NAD salvage pathway II (PNC IV cycle)

1. glutamine-dependent NAD(+) synthetase;glutamine-dependent NAD synthase;NAD synthetase (glutamine dependent);NAD+ synthetase, glutamine dependent, EC 6.3.5.1
   ATP + nicotinate adenine dinucleotide + L-glutamine + H2O → AMP + L-glutamate + NAD+ + diphosphate + H+  (system)
   Genes: WP_003098058.1
Subsystem: NAD salvage pathway V (PNC V cycle)

1. glutamine-dependent NAD(+) synthetase;glutamine-dependent NAD synthase;NAD synthetase (glutamine dependent);NAD+ synthetase, glutamine dependent, EC 6.3.5.1
   ATP + nicotinate adenine dinucleotide + L-glutamine + H2O → AMP + L-glutamate + NAD+ + diphosphate + H+  (system)
   Genes: WP_003098058.1
Subsystem: pyridine nucleotide cycling (plants)

1. homocysteine S-methyltransferase;S-methylmethionine homocysteine methyltransferase;S-methyl-L-methionine:homocysteine S-methyltransferase;S-methylmethionine:homocysteine S-methyltransferase, EC 2.1.1.10
   S-methyl-L-methionine + L-homocysteine → 2 L-methionine + H+  (system)
   Genes: WP_003094879.1
Subsystem: L-methionine salvage from L-homocysteine

1. homocysteine S-methyltransferase;S-methylmethionine homocysteine methyltransferase;S-methyl-L-methionine:homocysteine S-methyltransferase;S-methylmethionine:homocysteine S-methyltransferase, EC 2.1.1.10
   S-methyl-L-methionine + L-homocysteine → 2 L-methionine + H+  (system)
   Genes: WP_003094879.1
Subsystem: S-methyl-L-methionine cycle

1. 5'-methylthioadenosine nucleosidase;MTA nucleosidase, EC 3.2.2.16
   S-methyl-5'-thioadenosine + H2O → adenine + 5-(methylsulfanyl)-alpha-D-ribose  (system)
   Genes: WP_003097645.1
Subsystem: S-methyl-5'-thioadenosine degradation I

1. 5'-methylthioadenosine nucleosidase;MTA nucleosidase, EC 3.2.2.16
   S-methyl-5'-thioadenosine + H2O → adenine + 5-(methylsulfanyl)-alpha-D-ribose  (system)
   Genes: WP_003097645.1
Subsystem: S-methyl-5'-thioadenosine degradation IV

1. NADP-dependent methylene tetrahydrofolate dehydrogenase;NADP+-dependent methylenetetrahydrofolate dehydrogenase;NADP-dependent methylenetetrahydrofolate dehydrogenase;5,10-methylenetetrahydrofolate:NADP+ oxidoreductase, EC 1.5.1.5
   (-)CH2H4folate + NADP+ ⇌ 5-10-METHENYL-THF-GLU-N + NADPH  (system)
   Genes: WP_003097586.1
2. methenyl tetrahydrofolate cyclohydrolase;methenyltetrahydrofolate cyclohydrolase;5,10-methenyltetrahydrofolate 5-hydrolase (decyclizing);5,10-methenyl-tetrahydropteroyl-[gamma-Glu] 5-hydrolase (decyclizing), EC 3.5.4.9
   5-10-METHENYL-THF-GLU-N + H2O ⇌ FORMYL-THF-GLU-N + H+  (system)
   Genes: WP_003097586.1
Subsystem: formaldehyde oxidation VII (THF pathway)

1. methenyl tetrahydrofolate cyclohydrolase;methenyltetrahydrofolate cyclohydrolase;5,10-methenyltetrahydrofolate 5-hydrolase (decyclizing);5,10-methenyl-tetrahydropteroyl-[gamma-Glu] 5-hydrolase (decyclizing), EC 3.5.4.9
   5-10-METHENYL-THF-GLU-N + H2O ⇌ FORMYL-THF-GLU-N + H+  (system)
   Genes: WP_003097586.1
Subsystem: L-histidine degradation III